# Biosynthesis of nucleotide sugars - Sphingorhabdus lutea
KEGG pathway sphl01250
Organism: Sphingorhabdus lutea (Prokaryotes > Bacteria > Alphaproteobacteria > Sphingorhabdus)
The steps and any description are KEGG's general ones. This genome's genes are matched to them by orthology.
Class: Pathway map

## UDP-MurNAc biosynthesis, Fru-6P => UDP-MurNAc (module M00995, complete in this genome)
Step 1: D-Fructose 6-phosphate => D-Glucosamine 6-phosphate. L-Glutamine + D-Fructose 6-phosphate <=> L-Glutamate + D-Glucosamine 6-phosphate (R00768, EC 2.6.1.16). Catalysed by glutamine---fructose-6-phosphate transaminase (isomerizing): LPB140_04945.
Step 2: D-Glucosamine 6-phosphate => alpha-D-Glucosamine 1-phosphate. alpha-D-Glucosamine 1-phosphate <=> D-Glucosamine 6-phosphate (R02060, EC 5.4.2.10). Catalysed by phosphoglucosamine mutase: LPB140_09255.
Step 3: alpha-D-Glucosamine 1-phosphate => N-Acetyl-alpha-D-glucosamine 1-phosphate. Acetyl-CoA + alpha-D-Glucosamine 1-phosphate <=> CoA + N-Acetyl-alpha-D-glucosamine 1-phosphate (R05332, EC 2.3.1.157). Catalysed by bifunctional UDP-N-acetylglucosamine pyrophosphorylase / glucosamine-1-phosphate N-acetyltransferase: LPB140_04930.
Step 4: N-Acetyl-alpha-D-glucosamine 1-phosphate => UDP-N-acetyl-alpha-D-glucosamine. UTP + N-Acetyl-alpha-D-glucosamine 1-phosphate <=> Diphosphate + UDP-N-acetyl-alpha-D-glucosamine (R00416, EC 2.7.7.23). Catalysed by bifunctional UDP-N-acetylglucosamine pyrophosphorylase / glucosamine-1-phosphate N-acetyltransferase: LPB140_04930.
Step 5: UDP-N-acetyl-alpha-D-glucosamine => UDP-N-acetyl-3-(1-carboxyvinyl)-D-glucosamine. Phosphoenolpyruvate + UDP-N-acetyl-alpha-D-glucosamine <=> UDP-N-acetyl-3-(1-carboxyvinyl)-D-glucosamine + Orthophosphate (R00660, EC 2.5.1.7). Catalysed by UDP-N-acetylglucosamine 1-carboxyvinyltransferase: LPB140_04115.
Step 6: UDP-N-acetyl-3-(1-carboxyvinyl)-D-glucosamine => UDP-N-acetylmuramate. UDP-N-acetylmuramate + NAD+ <=> UDP-N-acetyl-3-(1-carboxyvinyl)-D-glucosamine + NADH + H+ (R03191, EC 1.3.1.98). Catalysed by UDP-N-acetylmuramate dehydrogenase: LPB140_09410. Alternatively: UDP-N-acetylmuramate + NADP+ <=> UDP-N-acetyl-3-(1-carboxyvinyl)-D-glucosamine + NADPH + H+ (R03192, EC 1.3.1.98). Catalysed by UDP-N-acetylmuramate dehydrogenase: LPB140_09410.

## UDP-L-FucNAc biosynthesis, UDP-GlcNAc => UDP-L-FucNAc (module M00923, complete in this genome)
Step 1: UDP-N-acetyl-alpha-D-glucosamine => UDP-2-acetamido-2,6-dideoxy-beta-L-arabino-hexos-4-ulose. UDP-N-acetyl-alpha-D-glucosamine <=> UDP-2-acetamido-2,6-dideoxy-beta-L-arabino-hexos-4-ulose + H2O (R09697, EC 4.2.1.115). Catalysed by UDP-N-acetylglucosamine 4,6-dehydratase: LPB140_06520.
Step 2: UDP-2-acetamido-2,6-dideoxy-beta-L-arabino-hexos-4-ulose <=> UDP-2-acetamido-2,6-dideoxy-beta-L-lyxo-4-hexulose (R12553, EC 1.1.1.367). Catalysed by UDP-2-acetamido-2,6-beta-L-arabino-hexul-4-ose reductase: LPB140_06515.
Step 3: UDP-2-acetamido-2,6-dideoxy-beta-L-lyxo-4-hexulose => UDP-2-acetamido-2,6-dideoxy-beta-L-talose. UDP-2-acetamido-2,6-dideoxy-beta-L-lyxo-4-hexulose + NADPH + H+ <=> UDP-2-acetamido-2,6-dideoxy-beta-L-talose + NADP+ (R12552, EC 1.1.1.367). Catalysed by UDP-2-acetamido-2,6-beta-L-arabino-hexul-4-ose reductase: LPB140_06515.
Step 4: UDP-2-acetamido-2,6-dideoxy-beta-L-talose <=> UDP-N-acetyl-beta-L-fucosamine (R10676, EC 5.1.3.28). Catalysed by UDP-N-acetyl-L-fucosamine synthase: LPB140_06510.

## GDP-Man biosynthesis, Fru-6P => GDP-Man (module M01000, complete in this genome)
Step 1: D-Fructose 6-phosphate <=> D-Mannose 6-phosphate. D-Mannose 6-phosphate <=> D-Fructose 6-phosphate (R00772, EC 5.3.1.8). Catalysed by mannose-6-phosphate isomerase: LPB140_08855.
Step 2: D-Mannose 6-phosphate <=> D-Mannose 1-phosphate (R01818, EC 5.4.2.8). Catalysed by phosphomannomutase: LPB140_02270.
Step 3: D-Mannose 1-phosphate => GDP-mannose. GTP + D-Mannose 1-phosphate <=> Diphosphate + GDP-mannose (R00885, EC 2.7.7.13). Catalysed by mannose-1-phosphate guanylyltransferase: LPB140_09310.

## UDP-GlcA/GalA biosynthesis, UDP-Glc => UDP-GlcA => UDP-GalA (module M00999, complete in this genome)
Step 1: UDP-glucose => UDP-glucuronate. UDP-glucose + H2O + 2 NAD+ <=> UDP-glucuronate + 2 NADH + 2 H+ (R00286, EC 1.1.1.22). Catalysed by UDPglucose 6-dehydrogenase: LPB140_09315.
Step 2: UDP-glucuronate <=> UDP-D-galacturonate (R01385, EC 5.1.3.6). Catalysed by UDP-glucuronate 4-epimerase: LPB140_09320.

## UDP-ManNAcA biosynthesis, UDP-GlcNAc => UDP-ManNAcA (module M01014, complete in this genome)
Step 1: UDP-N-acetyl-alpha-D-glucosamine <=> UDP-N-acetyl-D-mannosamine (R00420, EC 5.1.3.14). Catalysed by UDP-N-acetylglucosamine 2-epimerase (non-hydrolysing): LPB140_06525.
Step 2: UDP-N-acetyl-D-mannosamine => UDP-N-acetyl-D-mannosaminouronate. UDP-N-acetyl-D-mannosamine + 2 NAD+ + H2O <=> UDP-N-acetyl-D-mannosaminouronate + 2 NADH + 2 H+ (R03317, EC 1.1.1.336). Catalysed by UDP-N-acetyl-D-mannosaminuronic acid dehydrogenase: LPB140_06425.

## UDP-ManNAc3NAcA biosynthesis, UDP-GlcNAc => UDP-ManNAc3NAcA (module M01035, partly present)
Step 1: UDP-N-acetyl-alpha-D-glucosamine => UDP-N-acetyl-2-amino-2-deoxy-D-glucuronate. UDP-N-acetyl-alpha-D-glucosamine + 2 NAD+ + H2O <=> UDP-N-acetyl-2-amino-2-deoxy-D-glucuronate + 2 NADH + 2 H+ (R00421, EC 1.1.1.136). Catalysed by UDP-N-acetyl-D-glucosamine dehydrogenase: LPB140_06430.
Step 2: UDP-N-acetyl-2-amino-2-deoxy-D-glucuronate => UDP-2-acetamido-2-deoxy-alpha-D-ribo-hex-3-uluronate. UDP-N-acetyl-2-amino-2-deoxy-D-glucuronate + NAD+ <=> UDP-2-acetamido-2-deoxy-alpha-D-ribo-hex-3-uluronate + NADH + H+ (R10140, EC 1.1.1.335). Catalysed by UDP-N-acetyl-2-amino-2-deoxyglucuronate dehydrogenase: LPB140_06435.
Step 3: UDP-2-acetamido-2-deoxy-alpha-D-ribo-hex-3-uluronate => UDP-2-acetamido-3-amino-2,3-dideoxy-alpha-D-glucuronate. UDP-2-acetamido-2-deoxy-alpha-D-ribo-hex-3-uluronate + L-Glutamate <=> UDP-2-acetamido-3-amino-2,3-dideoxy-alpha-D-glucuronate + 2-Oxoglutarate (R10141, EC 2.6.1.98). Catalysed by UDP-2-acetamido-2-deoxy-ribo-hexuluronate aminotransferase: LPB140_06445.
Step 4: UDP-2-acetamido-3-amino-2,3-dideoxy-alpha-D-glucuronate => UDP-2,3-diacetamido-2,3-dideoxy-alpha-D-glucuronate. Acetyl-CoA + UDP-2-acetamido-3-amino-2,3-dideoxy-alpha-D-glucuronate <=> CoA + UDP-2,3-diacetamido-2,3-dideoxy-alpha-D-glucuronate (R10100, EC 2.3.1.201). Catalysed by UDP-2-acetamido-3-amino-2,3-dideoxy-glucuronate N-acetyltransferase: LPB140_06440.
Step 5: UDP-2,3-diacetamido-2,3-dideoxy-alpha-D-glucuronate => UDP-2,3-diacetamido-2,3-dideoxy-alpha-D-mannuronate. Reaction R09600. No gene is listed for this step.

## UDP-MurNAc biosynthesis, anhMurNAc => UDP-MurNAc (module M00996, partly present)
Step 1: 1,6-Anhydro-N-acetyl-beta-muramate => N-Acetylmuramic acid 6-phosphate. ATP + 1,6-Anhydro-N-acetyl-beta-muramate + H2O <=> ADP + N-Acetylmuramic acid 6-phosphate (R12755, EC 2.7.1.170). Catalysed by anhydro-N-acetylmuramic acid kinase: LPB140_08080.
Step 2: N-Acetylmuramic acid 6-phosphate => N-Acetylmuramate. Reaction R11785. No gene is listed for this step.
Step 3: N-Acetylmuramate => N-Acetylmuramic acid alpha-1-phosphate. N-Acetylmuramate + ATP <=> N-Acetylmuramic acid alpha-1-phosphate + ADP (R11024, EC 2.7.1.221). Catalysed by N-acetylmuramate 1-kinase: LPB140_08165.
Step 4: N-Acetylmuramic acid alpha-1-phosphate => UDP-N-acetylmuramate. N-Acetylmuramic acid alpha-1-phosphate + UTP <=> UDP-N-acetylmuramate + Diphosphate (R11025, EC 2.7.7.99). Catalysed by N-acetyl-alpha-D-muramate 1-phosphate uridylyltransferase: LPB140_08160.

## UDP-Glc biosynthesis, Glc => UDP-Glc (module M00549, partly present)
Step 1: alpha-D-Glucose => alpha-D-Glucose 6-phosphate. ATP + alpha-D-Glucose <=> ADP + alpha-D-Glucose 6-phosphate (R01786, EC 2.7.1.2). Catalysed by glucokinase: LPB140_05510, LPB140_05520.
Step 2: alpha-D-Glucose 6-phosphate => D-Glucose 1-phosphate. Reaction R00959. No gene is listed for this step.
Step 3: D-Glucose 1-phosphate => UDP-glucose. UTP + D-Glucose 1-phosphate <=> Diphosphate + UDP-glucose (R00289, EC 2.7.7.9). Catalysed by UTP--glucose-1-phosphate uridylyltransferase: LPB140_11025.

## Further reactions
* UDP-glucose <=> UDP-alpha-D-galactose (R00291, EC 5.1.3.2). Catalysed by UDP-glucose 4-epimerase: LPB140_09840.
* alpha-D-Glucose 6-phosphate <=> D-Fructose 6-phosphate (R13199, EC 5.3.1.9). Catalysed by glucose-6-phosphate isomerase: LPB140_07435.
* N-Acetyl-D-glucosamine => N-Acetyl-alpha-D-glucosamine 1-phosphate. N-Acetyl-D-glucosamine + ATP <=> N-Acetyl-alpha-D-glucosamine 1-phosphate + ADP (R08968, EC 2.7.1.162, 2.7.1.-). Catalysed by N-acetylmuramate 1-kinase: LPB140_08165.
* D-Fructose => D-Fructose 6-phosphate. ATP + D-Fructose <=> ADP + D-Fructose 6-phosphate (R00760, EC 2.7.1.4). Catalysed by fructokinase: LPB140_03615.

## Modules complete in this genome
* UDP-L-FucNAc biosynthesis, UDP-GlcNAc => UDP-L-FucNAc (M00923)
* UDP-GlcNAc biosynthesis, prokaryotes, Fru-6P => UDP-GlcNAc (M00909)
* UDP-MurNAc biosynthesis, Fru-6P => UDP-MurNAc (M00995)
* UDP-GlcA/GalA biosynthesis, UDP-Glc => UDP-GlcA => UDP-GalA (M00999)
* UDP-ManNAcA biosynthesis, UDP-GlcNAc => UDP-ManNAcA (M01014)
* GDP-Man biosynthesis, Fru-6P => GDP-Man (M01000)
